One subsystem of 2702.491 (emmamglass/bacterialvaginosis_interactions), a genome-scale metabolic model of Gardnerella vaginalis: 3 reactions and 3 genes.
The model file names no subsystems; reactions are grouped by the subsystem or pathway that their identifiers have in BiGG, VMH, KEGG or MetaCyc, so a group may be only a fragment of its pathway.
The model names genes by KEGG entries, such as mdv:C5Q96_04625. These are probably homologs, not this organism's own genes.

1. Reduced Ferredoxin:Acetylene Oxidoreductase (Atp-Hydrolysing), EC 1.18.6.1
   Ethyne + H2O + ATP + H+ + Reducedferredoxin ⇌ Ethylene + ADP + Phosphate + Oxidizedferredoxin  (cytosol)
   Genes: mdv:C5Q96_04625 or tjr:TherJR_0688

2. cis-3-Chloro-2-propene-1-ol:NAD+ oxidoreductase, EC 1.1.1.1
   cis-3-Chloro-2-propene-1-ol + NAD ⇌ cis-3-Chloroallyl aldehyde + NADH + H+  (cytosol)
   Genes: gva:HMPREF0424_0254

3. rxn04782, EC 4.1.1.-
   3-Oxopropanoate + H+ ⇌ CO2 + Acetaldehyde  (cytosol)

Subsystem: Chloroalkane and chloroalkene degradation